Inositol phosphate metabolism in an organism or community that the file does not name
Subsystem of allOutput (diCenzo-GC/S_meliloti_pSymA_swapping), a genome-scale metabolic model of an organism or community that the file does not name. It holds 6 reactions and 9 genes.
The model file names no subsystems; reactions are grouped by the subsystem or pathway that their identifiers have in BiGG, VMH, KEGG or MetaCyc, so a group may be only a fragment of its pathway.

- DKHP <-> Glycerone-phosphate + 3-Oxopropanoate in the cytosol. 5-Dehydro-2-deoxy-D-glyconate-6-phosphate (EC 4.1.2.29), encoded by unknown gene.
- H2O + Inositol 1-phosphate -> H+ + Phosphate + L-Inositol in the cytosol. myo-Inositol 1-phosphate phosphahydrolase (EC 3.1.3.25), encoded by Annotated_BL225C.CDS.9742 or Annotated_BL225C.CDS.13023 or Annotated_BL225C.CDS.13215 or Annotated_BL225C.CDS.6572.
- H2O + Inositol 4-phosphate -> H+ + Phosphate + L-Inositol in the cytosol. myo-Inositol 4-phosphate phosphahydrolase (EC 3.1.3.25), encoded by Annotated_BL225C.CDS.9742 or Annotated_BL225C.CDS.13023 or Annotated_BL225C.CDS.13215 or Annotated_BL225C.CDS.6572.
- 2-Inosose -> H2O + DKDI in the cytosol. 2,4,6/3,5-Pentahydroxycyclohexanone hydro-lyase (EC 4.2.1.44), encoded by Annotated_BL225C.CDS.10593 or (Annotated_BL225C.CDS.11387 or Annotated_BL225C.CDS.11449).
- H2O + DKDI -> H+ + 5-Deoxy glucuronic acid in the cytosol. rxn12147 (EC 3.7.1.-, 3.7.1.22), encoded by Annotated_BL225C.CDS.10594.
- 5-Deoxy glucuronic acid <-> DKH in the cytosol. rxn12146 (EC 5.3.1.-), encoded by Annotated_BL225C.CDS.10592.